# Cardiolipin Biosynthesis CL(a-15:0/16:0/19:0/i-20:0) (SMP0685394)

Organism: Rattus norvegicus
Category: Metabolite Pathway / Metabolic
Propagated by homology from SMP0234962

## Summary
Cardiolipin (CL) is an important component of the inner mitochondrial membrane where it constitutes about 20% of the total lipid composition. It is essential for the optimal function of numerous enzymes that are involved in mitochondrial energy metabolism (Wikipedia). Cardiolipin biosynthesis occurs mainly in the mitochondria, but there also exists an alternative synthesis route for CDP-diacylglycerol that takes place in the endoplasmic reticulum. This second route may supplement this pathway. All membrane-localized enzymes are coloured dark green in the image. First, dihydroxyacetone phosphate (or glycerone phosphate) from glycolysis is used by the cytosolic enzyme glycerol-3-phosphate dehydrogenase [NAD(+)] to synthesize sn-glycerol 3-phosphate. Second, the mitochondrial outer membrane enzyme glycerol-3-phosphate acyltransferase esterifies an acyl-group to the sn-1 position of sn-glycerol 3-phosphate to form 1-acyl-sn-glycerol 3-phosphate (lysophosphatidic acid or LPA). Third, the enzyme 1-acyl-sn-glycerol-3-phosphate acyltransferase converts LPA into phosphatidic acid (PA or 1,2-diacyl-sn-glycerol 3-phosphate) by esterifying an acyl-group to the sn-2 position of the glycerol backbone. PA is then transferred to the inner mitochondrial membrane to continue cardiolipin synthesis. Fourth, magnesium-dependent phosphatidate cytidylyltransferase catalyzes the conversion of PA into CDP-diacylglycerol. Fifth, CDP-diacylglycerol--glycerol-3-phosphate 3-phosphatidyltransferase synthesizes phosphatidylglycerophosphate (PGP). Sixth, phosphatidylglycerophosphatase and protein-tyrosine phosphatase dephosphorylates PGP to form phosphatidylglycerol (PG). Last, cardiolipin synthase catalyzes the synthesis of cardiolipin by transferring a phosphatidyl group from a second CDP-diacylglycerol to PG. It requires a divalent metal cation cofactor.

## References
PMID 15057822, PMID 22673903, PMID 15489334, PMID 15632090